One subsystem of AGORA 1.03 Vibrio fluvialis 560, a genome-scale metabolic model of Vibrio fluvialis 560: 5 reactions and 6 genes.

reaction | equation | compartment | EC | gene rule | PMID
Sulfate adenyltransferase | ATP + GTP + H2O + sulfate => 5-adenylyl sulfate(2-) + GDP + phosphate + Diphosphate | cytosol | 2.7.7.4 | (g.244760.CDS.3866) and (g.244760.CDS.3122) | -
Thiosulfate Sulfurtransferase | hydrogen cyanide + thiosulfate(2-) <=> H+ + Sulfite + thiocyanate | cytosol | - | g.244760.CDS.2561 | -
Thiosulfate thiol sulfurtransferase | 2 Reduced glutathione + thiosulfate(2-) <=> Oxidized glutathione + Hydrogen sulfide + Sulfite | cytosol | - | g.244760.CDS.2413 | -
AMP,sulfite:thioredoxin-disulfide oxidoreductase(adenosine-5-phosphosulfate-forming) | H2O + Phosphoadenosine phosphosulfate + Reduced thioredoxin => AMP + 2 H+ + phosphate + Sulfite + Oxidized thioredoxin | cytosol | - | g.244760.CDS.1538 | -
Thioredoxin reductase (EC 1.8.1.9) | H+ + NADPH + Oxidized thioredoxin <=> NADP+ + Reduced thioredoxin | cytosol | - | g.244760.CDS.708 | -

Subsystem: Sulfur metabolism